SRR9275362.asm1 (Gibbons-Lab/2021_microbiome_course_data): Amino acids and related molecules
Organism: an organism or community that the file does not name
12 reactions and 9 genes.
The model file names no subsystems; reactions are grouped by the subsystem or pathway that their identifiers have in BiGG, VMH, KEGG or MetaCyc, so a group may be only a fragment of its pathway.

1. Acetylornithine deacetylase, EC 3.5.1.14, 3.5.1.16
   N2-Acetyl-L-ornithine + H2O => Acetate + L Ornithine  (cytosol)
   Genes: k141_11_149
   Rhea 15941, 15942; KEGG R00669; MetaNetX MNXR95377

2. Ornithine carbamoyltransferase, EC 2.1.3.3
   Carbamoyl phosphate + L Ornithine <=> L-Citrulline + H+ + Phosphate  (cytosol)
   Genes: k141_31_19
   Rhea 19513, 19514; KEGG R01398; MetaNetX MNXR102137

3. Ornithine transacetylase, EC 2.3.1.35
   N2-Acetyl-L-ornithine + L-Glutamate <=> N-Acetyl-L-glutamate + L Ornithine  (cytosol)
   Genes: k141_31_16
   Rhea 15349, 15350; KEGG R02282; MetaNetX MNXR102221

4. Dihydroxy acid dehydratase  2 3 dihydroxy 3 methylpentanoate
   (R)-2,3-Dihydroxy-3-methylpentanoate => R 2 Oxo 3 methylpentanoate + H2O  (cytosol)
   Genes: k141_21_420
   MetaNetX MNXR97360

5. Isoleucine dehydrogenase, EC 1.4.1.20, 1.4.1.9
   H2O + L-Isoleucine + NAD+ <=> R 2 Oxo 3 methylpentanoate + H+ + NADH + Ammonium  (cytosol)
   MetaNetX MNXR100816

6. Imidazole glycerol 3 phosphate synthase, EC 2.4.2.-, 4.1.3.-
   L-Glutamine + 5-[(5-phospho-1-deoxyribulos-1-ylamino)methylideneamino]-1-(5-phosphoribosyl)imidazole-4-carboxamide => 5-Amino-1-(5-Phospho-D-ribosyl)imidazole-4-carboxamide + D-erythro-1-(Imidazol-4-yl)glycerol 3-phosphate + L-Glutamate + H+  (cytosol)
   Genes: k141_21_98 or (k141_19_85 and k141_21_98)
   Rhea 24793, 24794; KEGG R04558; MetaNetX MNXR100811

7. Imidazoleglycerol phosphate dehydratase, EC 4.2.1.19
   D-erythro-1-(Imidazol-4-yl)glycerol 3-phosphate => H2O + 3-(Imidazol-4-yl)-2-oxopropyl phosphate  (cytosol)
   Genes: k141_19_87
   Rhea 11040, 11041; KEGG R03457; MetaNetX MNXR100813

8. L methionine R oxide reductase  trdrd
   L methionine R oxide + Reduced thioredoxin => H2O + L-Methionine + Oxidized thioredoxin  (cytosol)
   MetaNetX MNXR101485

9. L methionine S oxide reductase  trdrd, EC 1.8.4.13, 1.8.4.14
   L Methionine S oxide + Reduced thioredoxin => H2O + L-Methionine + Oxidized thioredoxin  (cytosol)
   KEGG R02025; MetaNetX MNXR101484

10. Phosphoribosyl AMP cyclohydrolase, EC 3.5.4.19
   H2O + 1-(5-Phosphoribosyl)-AMP => 1-(5-Phosphoribosyl)-5-[(5-phosphoribosylamino)methylideneamino]imidazole-4-carboxamide  (cytosol)
   Genes: k141_21_97
   Rhea 20049, 20050; KEGG R04037; MetaNetX MNXR103154

11. O succinylhomoserine lyase  methanethiol, EC 4.2.99.9
   Methanethiol + O-Succinyl-L-homoserine => H+ + L-Methionine + Succinate  (cytosol)
   Genes: k141_12_126
   MetaNetX MNXR104383

12. Tryptophanase  L cysteine, EC 4.4.1.1, 4.4.1.28, 4.4.1.8
   L-Cysteine + H2O => Hydrogen sulfide + Ammonium + Pyruvate  (cytosol)
   Genes: k141_12_126
   Rhea 24931, 24932; KEGG R00782; MetaNetX MNXR96994

Genes: k141_11_149, k141_21_420, k141_21_98, k141_19_85, k141_19_87, k141_31_19, k141_31_16, k141_21_97, k141_12_126